Glycerophospholipid metabolism in Streptococcus pneumoniae Taiwan19F 14
Subsystem of AGORA2 Streptococcus pneumoniae Taiwan19F 14, a genome-scale metabolic model of Streptococcus pneumoniae Taiwan19F 14, version 2.01. It holds 118 reactions and 16 genes.

- 14-methyl-hexa-decanoyl-ACP + CoA <-> acyl carrier protein + fa12coa,Anteiso-C17:0 CoA Anteisoheptadecanoyl-CoA in the cytosol. 14-methyl-hexa-decanoyl-ACP[acyl-carrier-protein] transferase (EC 2.3.1.180), encoded by SPT_RS02300. MetaNetX MNXR53361.
- 2-methylbutanoyl-CoA(4-) + acyl carrier protein <-> 2-methylbutanoyl-ACP,2-methylbutyryl-ACP + CoA in the cytosol. 2-methylbutanoyl-CoA[acyl-carrier-protein] transferase (EC 2.3.1.180), encoded by SPT_RS02300. MetaNetX MNXR53357.
- 12-methyl-tetra-decanoyl-ACP + CoA <-> acyl carrier protein + fa4coa,Anteiso-C15:0 CoA Anteisopentadecanoyl-CoA in the cytosol. 12-methyl-tetra-decanoyl-ACP[acyl-carrier-protein] transferase (EC 2.3.1.180), encoded by SPT_RS02300. MetaNetX MNXR53360.
- acyl carrier protein + isobutyryl-CoA(4-) <-> 2-methylpropionyl-ACP,isobutyryl-ACP + CoA in the cytosol. 2-methylpropionyl-CoA[acyl-carrier-protein] transferase (EC 2.3.1.180), encoded by SPT_RS02300. MetaNetX MNXR53359.
- 14-methyl-pentadecanoyl-ACP + CoA <-> acyl carrier protein + fa6coa,Iso-C16:0 CoA Isohexadecanoyl-CoA in the cytosol. 14-methyl-pentadecanoyl-ACP[acyl-carrier-protein] transferase (EC 2.3.1.180), encoded by SPT_RS02300. MetaNetX MNXR53365.
- 15-methyl-hexa-decanoyl-ACP + CoA <-> acyl carrier protein + fa11coa, Iso-C17:0 CoA Isoheptadecanoyl-CoA in the cytosol. 15-methyl-hexa-decanoyl-ACP[acyl-carrier-protein] transferase (EC 2.3.1.180), encoded by SPT_RS02300. MetaNetX MNXR53363.
- 13-methyl-tetra-decanoyl-ACP + CoA <-> acyl carrier protein + fa3coa,Iso-C15:0 CoA Isopentadecanoyl-CoA in the cytosol. 13-methyl-tetra-decanoyl-ACP[acyl-carrier-protein] transferase (EC 2.3.1.180), encoded by SPT_RS02300. MetaNetX MNXR53362.
- 12-methyl-tridecanoyl-ACP + CoA <-> acyl carrier protein + fa1coa,Iso-C14:0 CoA Isotetradecanoyl-CoA in the cytosol. 12-methyl-tridecanoyl-ACP[acyl-carrier-protein] transferase (EC 2.3.1.180), encoded by SPT_RS02300. MetaNetX MNXR53364.
- acyl carrier protein + Isovaleryl-CoA <-> 3-methylbutanoyl-ACP,isovaleryl-ACP + CoA in the cytosol. 3-methylbutanoyl-CoA[acyl-carrier-protein] transferase (EC 2.3.1.180), encoded by SPT_RS02300. MetaNetX MNXR53358.
- CoA + Palmitoyl-ACP (n-C16:0ACP) <-> acyl carrier protein + Palmitoyl-CoA (n-C16:0CoA) in the cytosol. hexadecanoyl-ACP[acyl-carrier-protein] transferase (EC 2.3.1.180), encoded by SPT_RS02300. MetaNetX MNXR78083.
- CoA + Octadecanoyl-ACP (n-C18:0ACP) <-> acyl carrier protein + Stearoyl-CoA (n-C18:0CoA) in the cytosol. stearyl-ACP[acyl-carrier-protein] transferase (EC 2.3.1.180), encoded by SPT_RS02300. MetaNetX MNXR53368.
- CoA + Myristoyl-ACP (n-C14:0ACP) <-> acyl carrier protein + Tetradecanoyl-CoA (n-C14:0CoA) in the cytosol. tetradecanoyl-ACP[acyl-carrier-protein] transferase (EC 2.3.1.180), encoded by SPT_RS02300. MetaNetX MNXR53366.
- 1-tetradecanoyl-sn-glycerol 3-phosphate + Tetradecanoyl-CoA (n-C14:0CoA) -> CoA + 1,2-ditetradecanoyl-sn-glycerol 3-phosphate in the cytosol. myristoyl-1-acylglycerol-3-phosphate O-acyltransferase (EC 2.3.1.51), encoded by SPT_RS07760. MetaNetX MNXR94333.
- CTP + H+ + 1,2-ditetradecanoyl-sn-glycerol 3-phosphate -> CDP-1,2-ditetradecanoylglycerol + Diphosphate in the cytosol. CDP-diacylglycerol synthetase (n-C14:0) (EC 2.7.7.41), encoded by SPT_RS01560. MetaNetX MNXR82152.
- CDP-1,2-ditetradecanoylglycerol + Glycerol 3-phosphate -> CMP + H+ + Phosphatidylglycerophosphate (ditetradecanoyl, n-C14:0) in the cytosol. Phosphatidylglycerol synthase (n-C14:0) (EC 2.7.8.5), encoded by SPT_RS11080. MetaNetX MNXR69693.
- H2O + Phosphatidylglycerophosphate (ditetradecanoyl, n-C14:0) -> Phosphatidylglycerol (ditetradecanoyl, n-C14:0) + phosphate in the cytosol. phosphatidylglycerol phosphate phosphatase (n-C14:0) (EC 3.1.3.27), encoded by SPT_RS09285. MetaNetX MNXR94243.
- 2 Phosphatidylglycerol (ditetradecanoyl, n-C14:0) <-> cardiolipin (tetratetradecanoyl, n-C14:0) + Glycerol in the cytosol. myristoyl-cardiolipin synthase (EC 2.7.8.-), encoded by SPT_RS01245. MetaNetX MNXR94338.
- 2 Phosphatidylglycerol (dihexadecanoyl, n-C16:0) <-> cardiolipin (tetrahexadecanoyl, n-C16:0) + Glycerol in the cytosol. palmitoyl-cardiolipin synthase (EC 2.7.8.-), encoded by SPT_RS01245. MetaNetX MNXR80553.
- 2 Phosphatidylglycerol (dioctadecanoyl, n-C18:0) <-> cardiolipin (tetraoctadecanoyl, n-C18:0) + Glycerol in the cytosol. stearoyl-cardiolipin synthase (EC 2.7.8.-), encoded by SPT_RS01245. MetaNetX MNXR80555.
- 2 Phosphatidylglycerol (12-methyl-tetradecanoyl, anteiso-C15) <-> cardiolipin (12-methyl-tetradecanoyl, anteiso-C15) + Glycerol in the cytosol. anteisopentadecanoyl-cardiolipin synthase (EC 2.7.8.-), encoded by SPT_RS01245. MetaNetX MNXR80560.
- 2 Phosphatidylglycerol (14-methyl-hexadecanoyl, anteiso-C17) <-> cardiolipin (14-methyl-hexadecanoyl, anteiso-C17) + Glycerol in the cytosol. anteisoheptadecanoyl-cardiolipin synthase (EC 2.7.8.-), encoded by SPT_RS01245. MetaNetX MNXR80557.
- 2 Phosphatidylglycerol (12-methyltridecanoyl, iso-C14) <-> cardiolipin (12-methyl-tridecanoyl, iso-C14) + Glycerol in the cytosol. isotetradecanoyl-cardiolipin synthase (EC 2.7.8.-), encoded by SPT_RS01245. MetaNetX MNXR80558.
- 2 Phosphatidylglycerol (13-methyltetradecanoyl, iso-C15) <-> cardiolipin (13-methyl-tetradecanoyl, iso-C15) + Glycerol in the cytosol. isopentadecanoyl-cardiolipin synthase (EC 2.7.8.-), encoded by SPT_RS01245. MetaNetX MNXR80559.
- 2 Phosphatidylglycerol (14-methylpentadecanoyl, iso-C16) <-> cardiolipin (14-methyl-pentadecanoyl, iso-C16) + Glycerol in the cytosol. isohexadecanoyl-cardiolipin synthase (EC 2.7.8.-), encoded by SPT_RS01245. MetaNetX MNXR80561.
- 2 Phosphatidylglycerol (15-methyl-hexadecanoyl, iso-C17) <-> cardiolipin (15-methyl-hexadecanoyl, iso-C17) + Glycerol in the cytosol. isoheptadecanoyl-cardiolipin synthase (EC 2.7.8.-), encoded by SPT_RS01245. MetaNetX MNXR80556.
- Glycerol + NAD+ -> glycerone + H+ + NADH in the cytosol. Glycerol dehydrogenase (EC 1.1.1.6), encoded by SPT_RS01515. MetaNetX MNXR69172.
- ATP + Glycerol -> ADP + Glycerol 3-phosphate + H+ in the cytosol. Glycerol Kinase (EC 2.7.1.30), encoded by SPT_RS10885. Rhea 21647; KEGG R00847; MetaNetX MNXR100348.
- Dodecanoyl-ACP (n-C12:0ACP) + Glycerol 3-phosphate -> 1-acyl-sn-glycerol 3-phosphate(2-) + acyl carrier protein in the cytosol. glycerol-3-phosphate acyltransferase (C12:0) (EC 2.3.1.15), encoded by SPT_RS00380 and SPT_RS06720. MetaNetX MNXR55513.
- 1-acyl-sn-glycerol 3-phosphate(2-) + Dodecanoyl-ACP (n-C12:0ACP) -> acyl carrier protein + 1,2-didodecanoyl-sn-glycerol 3-phosphate in the cytosol. 1-tetradecanoyl-sn-glycerol 3-phosphate O-acyltransferase (n-C12:0) (EC 2.3.1.51), encoded by SPT_RS07760. MetaNetX MNXR68311.
- CTP + H+ + 1,2-didodecanoyl-sn-glycerol 3-phosphate -> CDP-1,2-didodecanoylglycerol + Diphosphate in the cytosol. CDP-diacylglycerol synthetase (n-C12:0) (EC 2.7.7.41), encoded by SPT_RS01560. MetaNetX MNXR68647.
- CDP-1,2-didodecanoylglycerol + Glycerol 3-phosphate -> CMP + H+ + Phosphatidylglycerophosphate (didodecanoyl, n-C12:0) in the cytosol. Phosphatidylglycerol synthase (n-C12:0) (EC 2.7.8.5), encoded by SPT_RS11080. MetaNetX MNXR69692.
- H2O + Phosphatidylglycerophosphate (didodecanoyl, n-C12:0) -> Phosphatidylglycerol (didodecanoyl, n-C12:0) + phosphate in the cytosol. phosphatidylglycerol phosphate phosphatase (n-C14:0) (EC 3.1.3.27), encoded by SPT_RS09285. MetaNetX MNXR69680.
- Glycerol 3-phosphate + Myristoyl-ACP (n-C14:0ACP) -> 1-tetradecanoyl-sn-glycerol 3-phosphate + acyl carrier protein in the cytosol. glycerol-3-phosphate acyltransferase (C14:0) (EC 2.3.1.15), encoded by SPT_RS00380 and SPT_RS06720. MetaNetX MNXR69065.
- 1-tetradecanoyl-sn-glycerol 3-phosphate + Myristoyl-ACP (n-C14:0ACP) -> acyl carrier protein + 1,2-ditetradecanoyl-sn-glycerol 3-phosphate in the cytosol. 1-tetradecanoyl-sn-glycerol 3-phosphate O-acyltransferase (n-C14:0) (EC 2.3.1.51), encoded by SPT_RS07760. MetaNetX MNXR81582.
- Glycerol 3-phosphate + cis-tetradec-7-enoyl-[acyl-carrier protein] (n-C14:1) -> 1-tetradec-7-enoyl-sn-glycerol 3-phosphate + acyl carrier protein in the cytosol. glycerol-3-phosphate acyltransferase (C14:1) (EC 2.3.1.15), encoded by SPT_RS06720 and SPT_RS00380. MetaNetX MNXR69066.
- 1-tetradec-7-enoyl-sn-glycerol 3-phosphate + cis-tetradec-7-enoyl-[acyl-carrier protein] (n-C14:1) -> acyl carrier protein + 1,2-ditetradec-7-enoyl-sn-glycerol 3-phosphate in the cytosol. 1-tetradec-7-enoyl-sn-glycerol 3-phosphate O-acyltransferase (n-C14:1) (EC 2.3.1.51), encoded by SPT_RS07760. MetaNetX MNXR68313.
- CTP + H+ + 1,2-ditetradec-7-enoyl-sn-glycerol 3-phosphate -> CDP-1,2-ditetradec-7-enoylglycerol + Diphosphate in the cytosol. CDP-diacylglycerol synthetase (n-C14:1) (EC 2.7.7.41), encoded by SPT_RS01560. MetaNetX MNXR68649.
- CDP-1,2-ditetradec-7-enoylglycerol + Glycerol 3-phosphate -> CMP + H+ + Phosphatidylglycerophosphate (ditetradec-7-enoyl, n-C14:1) in the cytosol. Phosphatidylglycerol synthase (n-C14:1) (EC 2.7.8.5), encoded by SPT_RS11080. MetaNetX MNXR69694.
- H2O + Phosphatidylglycerophosphate (ditetradec-7-enoyl, n-C14:1) -> Phosphatidylglycerol (ditetradec-7-enoyl, n-C14:1) + phosphate in the cytosol. phosphatidylglycerol phosphate phosphatase (n-C14:1) (EC 3.1.3.27), encoded by SPT_RS09285. MetaNetX MNXR94244.
- Glycerol 3-phosphate + Palmitoyl-ACP (n-C16:0ACP) -> 1-hexadecanoyl-sn-glycerol 3-phosphate + acyl carrier protein in the cytosol. glycerol-3-phosphate acyltransferase (C16:0) (EC 2.3.1.15), encoded by SPT_RS00380 and SPT_RS06720. MetaNetX MNXR69067.
- 1-hexadecanoyl-sn-glycerol 3-phosphate + Palmitoyl-CoA (n-C16:0CoA) -> CoA + 1,2-dihexadecanoyl-sn-glycerol 3-phosphate in the cytosol. palmitoyl-1-acylglycerol-3-phosphate O-acyltransferase (EC 2.3.1.51), encoded by SPT_RS07760. MetaNetX MNXR94332.
- CTP + H+ + 1,2-dihexadecanoyl-sn-glycerol 3-phosphate -> CDP-1,2-dihexadecanoylglycerol + Diphosphate in the cytosol. CDP-diacylglycerol synthetase (n-C16:0) (EC 2.7.7.41), encoded by SPT_RS01560. MetaNetX MNXR82153.
- CDP-1,2-dihexadecanoylglycerol + Glycerol 3-phosphate -> CMP + H+ + Phosphatidylglycerophosphate (dihexadecanoyl, n-C16:0) in the cytosol. Phosphatidylglycerol synthase (n-C16:0) (EC 2.7.8.5), encoded by SPT_RS11080. MetaNetX MNXR69695.
- H2O + Phosphatidylglycerophosphate (dihexadecanoyl, n-C16:0) -> Phosphatidylglycerol (dihexadecanoyl, n-C16:0) + phosphate in the cytosol. phosphatidylglycerol phosphate phosphatase (n-C16:0) (EC 3.1.3.27), encoded by SPT_RS09285. MetaNetX MNXR69683.
- 1-hexadecanoyl-sn-glycerol 3-phosphate + Palmitoyl-ACP (n-C16:0ACP) -> acyl carrier protein + 1,2-dihexadecanoyl-sn-glycerol 3-phosphate in the cytosol. 1-hexadecanoyl-sn-glycerol 3-phosphate O-acyltransferase (n-C16:0) (EC 2.3.1.51), encoded by SPT_RS07760. MetaNetX MNXR81583.
- Glycerol 3-phosphate + cis-hexadec-9-enoyl-[acyl-carrier protein] (n-C16:1) -> 1-hexadec-9-enoyl-sn-glycerol 3-phosphate + acyl carrier protein in the cytosol. glycerol-3-phosphate acyltransferase (C16:1) (EC 2.3.1.15), encoded by SPT_RS00380 and SPT_RS06720. MetaNetX MNXR82925.
- 1-hexadec-9-enoyl-sn-glycerol 3-phosphate + cis-hexadec-9-enoyl-[acyl-carrier protein] (n-C16:1) -> acyl carrier protein + 1,2-dihexadec-9-enoyl-sn-glycerol 3-phosphate in the cytosol. 1-hexadec-7-enoyl-sn-glycerol 3-phosphate O-acyltransferase (n-C16:1) (EC 2.3.1.51), encoded by SPT_RS07760. MetaNetX MNXR81585.
- CTP + H+ + 1,2-dihexadec-9-enoyl-sn-glycerol 3-phosphate -> CDP-1,2-dihexadec-9-enoylglycerol + Diphosphate in the cytosol. CDP-diacylglycerol synthetase (n-C16:1) (EC 2.7.7.41), encoded by SPT_RS01560. MetaNetX MNXR68652.
- CDP-1,2-dihexadec-9-enoylglycerol + Glycerol 3-phosphate -> CMP + H+ + Phosphatidylglycerophosphate (dihexadec-9-enoyl, n-C16:1) in the cytosol. Phosphatidylglycerol synthase (n-C16:1) (EC 2.7.8.5), encoded by SPT_RS11080. MetaNetX MNXR69697.
- H2O + Phosphatidylglycerophosphate (dihexadec-9-enoyl, n-C16:1) -> Phosphatidylglycerol (dihexadec-9-enoyl, n-C16:1) + phosphate in the cytosol. phosphatidylglycerol phosphate phosphatase (n-C16:1) (EC 3.1.3.27), encoded by SPT_RS09285. MetaNetX MNXR69685.
- Glycerol 3-phosphate + Octadecanoyl-ACP (n-C18:0ACP) -> 1-octadecanoyl-sn-glycerol 3-phosphate + acyl carrier protein in the cytosol. glycerol-3-phosphate acyltransferase (C18:0) (EC 2.3.1.15), encoded by SPT_RS00380 and SPT_RS06720. MetaNetX MNXR82926.
- 1-octadecanoyl-sn-glycerol 3-phosphate + Stearoyl-CoA (n-C18:0CoA) -> CoA + 1,2-dioctadecanoyl-sn-glycerol 3-phosphate in the cytosol. stearoyl-1-acylglycerol-3-phosphate O-acyltransferase (EC 2.3.1.51), encoded by SPT_RS07760. MetaNetX MNXR94334.
- CTP + H+ + 1,2-dioctadecanoyl-sn-glycerol 3-phosphate -> CDP-1,2-dioctadecanoylglycerol + Diphosphate in the cytosol. CDP-diacylglycerol synthetase (n-C18:0) (EC 2.7.7.41), encoded by SPT_RS01560. MetaNetX MNXR82154.
- CDP-1,2-dioctadecanoylglycerol + Glycerol 3-phosphate -> CMP + H+ + Phosphatidylglycerophosphate (dioctadecanoyl, n-C18:0) in the cytosol. Phosphatidylglycerol synthase (n-C18:0) (EC 2.7.8.5), encoded by SPT_RS11080. MetaNetX MNXR69698.
- H2O + Phosphatidylglycerophosphate (dioctadecanoyl, n-C18:0) -> Phosphatidylglycerol (dioctadecanoyl, n-C18:0) + phosphate in the cytosol. phosphatidylglycerol phosphate phosphatase (n-C18:0) (EC 3.1.3.27), encoded by SPT_RS09285. MetaNetX MNXR69686.
- CDP-1,2-dioctadecanoylglycerol + L-serine -> CMP + H+ + phosphatidylserine (dioctadecanoyl, n-C18:0) in the cytosol. Phosphatidylserine syntase (n-C18:0) (EC 2.7.8.8), no gene assigned. MetaNetX MNXR69817.
- H+ + phosphatidylserine (dioctadecanoyl, n-C18:0) -> CO2 + phosphatidylethanolamine (dioctadecanoyl, n-C18:0) in the cytosol. Phosphatidylserine decarboxylase (n-C18:0) (EC 4.1.1.65), no gene assigned. MetaNetX MNXR69806.
- 1-octadecanoyl-sn-glycerol 3-phosphate + Octadecanoyl-ACP (n-C18:0ACP) -> acyl carrier protein + 1,2-dioctadecanoyl-sn-glycerol 3-phosphate in the cytosol. 1-octadecanoyl-sn-glycerol 3-phosphate O-acyltransferase (n-C18:0) (EC 2.3.1.51), encoded by SPT_RS07760. MetaNetX MNXR81586.
- Glycerol 3-phosphate + cis-octadec-11-enoyl-[acyl-carrier protein] (n-C18:1) -> 1-octadec-11-enoyl-sn-glycerol 3-phosphate + acyl carrier protein in the cytosol. glycerol-3-phosphate acyltransferase (C18:1) (EC 2.3.1.15), encoded by SPT_RS00380 and SPT_RS06720. MetaNetX MNXR82928.
- 1-octadec-11-enoyl-sn-glycerol 3-phosphate + cis-octadec-11-enoyl-[acyl-carrier protein] (n-C18:1) -> acyl carrier protein + 1,2-dioctadec-11-enoyl-sn-glycerol 3-phosphate in the cytosol. 1-octadec-7-enoyl-sn-glycerol 3-phosphate O-acyltransferase (n-C18:1) (EC 2.3.1.51), encoded by SPT_RS07760. MetaNetX MNXR81588.
- CTP + H+ + 1,2-dioctadec-11-enoyl-sn-glycerol 3-phosphate -> CDP-1,2-dioctadec-11-enoylglycerol + Diphosphate in the cytosol. CDP-diacylglycerol synthetase (n-C18:1) (EC 2.7.7.41), encoded by SPT_RS01560. MetaNetX MNXR68654.
- CDP-1,2-dioctadec-11-enoylglycerol + Glycerol 3-phosphate -> CMP + H+ + Phosphatidylglycerophosphate (dioctadec-11-enoyl, n-C18:1) in the cytosol. Phosphatidylglycerol synthase (n-C18:1) (EC 2.7.8.5), encoded by SPT_RS11080. MetaNetX MNXR69699.
- H2O + Phosphatidylglycerophosphate (dioctadec-11-enoyl, n-C18:1) -> Phosphatidylglycerol (dioctadec-11-enoyl, n-C18:1) + phosphate in the cytosol. phosphatidylglycerol phosphate phosphatase (n-C18:1) (EC 3.1.3.27), encoded by SPT_RS09285. MetaNetX MNXR69687.
- fa4coa,Anteiso-C15:0 CoA Anteisopentadecanoyl-CoA + Glycerol 3-phosphate + H+ -> 1-anteisopentadecanoyl-sn-glycerol 3-phosphate (12-methyl-tetradecanoyl, anteiso-C15) + CoA in the cytosol. anteisopentadecanoyl-glycerol-3-phosphate O-acyltransferase (EC 2.3.1.15), encoded by SPT_RS00380 and SPT_RS06720. MetaNetX MNXR28666.
- 1-anteisopentadecanoyl-sn-glycerol 3-phosphate (12-methyl-tetradecanoyl, anteiso-C15) + fa4coa,Anteiso-C15:0 CoA Anteisopentadecanoyl-CoA -> CoA + H+ + 1,2-dianteisopentadecanoyl-sn-glycerol 3-phosphate (12-methyl-tetradecanoyl, anteiso-C15) in the cytosol. anteisopentadecanoyl-1-acylglycerol-3-phosphate O-acyltransferase (EC 2.3.1.51), encoded by SPT_RS07760. MetaNetX MNXR28675.
- CTP + H+ + 1,2-dianteisopentadecanoyl-sn-glycerol 3-phosphate (12-methyl-tetradecanoyl, anteiso-C15) -> CDP-1,2-dianteisopentadecanoylglycerol (12-methyl-tetradecanoyl, anteiso-C15) + Diphosphate in the cytosol. anteisopentadecanoyl-phosphatidate cytidylyltransferase (EC 2.7.7.41), encoded by SPT_RS01560. MetaNetX MNXR80505.
- CDP-1,2-dianteisopentadecanoylglycerol (12-methyl-tetradecanoyl, anteiso-C15) + Glycerol 3-phosphate -> CMP + H+ + Phosphatidylglycerophosphate (12-methyl-tetradecanoyl, anteiso-C15) in the cytosol. anteisopentadecanoyl-CDPdiacylglycerolsn-glycerol-3-phosphate 3-phosphatidyltransferase (EC 2.7.8.5), encoded by SPT_RS11080. MetaNetX MNXR28720.
- H2O + Phosphatidylglycerophosphate (12-methyl-tetradecanoyl, anteiso-C15) -> Phosphatidylglycerol (12-methyl-tetradecanoyl, anteiso-C15) + phosphate in the cytosol. anteisopentadecanoyl-Phosphatidylglycerophosphate phosphohydrolase (EC 3.1.3.27), encoded by SPT_RS09285. MetaNetX MNXR28726.
- fa12coa,Anteiso-C17:0 CoA Anteisoheptadecanoyl-CoA + Glycerol 3-phosphate -> 1-anteisoheptadecanoyl-sn-glycerol 3-phosphate (14-methyl-hexadecanoyl, anteiso-C17) + CoA in the cytosol. anteisoheptadecanoyl-glycerol-3-phosphate O-acyltransferase (EC 2.3.1.15), encoded by SPT_RS06720 and SPT_RS00380. MetaNetX MNXR28663.
- 1-anteisoheptadecanoyl-sn-glycerol 3-phosphate (14-methyl-hexadecanoyl, anteiso-C17) + fa12coa,Anteiso-C17:0 CoA Anteisoheptadecanoyl-CoA -> CoA + 1,2-dianteisoheptadecanoyl-sn-glycerol 3-phosphate (14-methyl-hexadecanoyl, anteiso-C17) in the cytosol. anteisoheptadecanoyl-1-acylglycerol-3-phosphate O-acyltransferase (EC 2.3.1.51), encoded by SPT_RS07760. MetaNetX MNXR28671.
- CTP + H+ + 1,2-dianteisoheptadecanoyl-sn-glycerol 3-phosphate (14-methyl-hexadecanoyl, anteiso-C17) -> CDP-1,2-dianteisoheptadecanoylglycerol (14-methyl-hexadecanoyl, anteiso-C17) + Diphosphate in the cytosol. anteisoheptadecanoyl-phosphatidate cytidylyltransferase (EC 2.7.7.41), encoded by SPT_RS01560. MetaNetX MNXR80502.
- CDP-1,2-dianteisoheptadecanoylglycerol (14-methyl-hexadecanoyl, anteiso-C17) + Glycerol 3-phosphate -> CMP + H+ + Phosphatidylglycerophosphate (14-methyl-hexadecanoyl, anteiso-C17) in the cytosol. anteisoheptadecanoyl-CDPdiacylglycerolsn-glycerol-3-phosphate 3-phosphatidyltransferase (EC 2.7.8.5), encoded by SPT_RS11080. MetaNetX MNXR28717.
- H2O + Phosphatidylglycerophosphate (14-methyl-hexadecanoyl, anteiso-C17) -> Phosphatidylglycerol (14-methyl-hexadecanoyl, anteiso-C17) + phosphate in the cytosol. anteisoheptadecanoyl-Phosphatidylglycerophosphate phosphohydrolase (EC 3.1.3.27), encoded by SPT_RS09285. MetaNetX MNXR28723.
- CDP-1,2-dianteisoheptadecanoylglycerol (14-methyl-hexadecanoyl, anteiso-C17) + L-serine -> CMP + H+ + Phosphatidylserine (14-methyl-hexadecanoyl, anteiso-C17) in the cytosol. anteisoheptadecanoyl-CDPdiacylglycerol-serine O-phosphatidyltransferase (EC 2.7.8.8), no gene assigned. MetaNetX MNXR28684.
- H+ + Phosphatidylserine (14-methyl-hexadecanoyl, anteiso-C17) -> CO2 + Phosphatidylethanolamine (14-methyl-hexadecanoyl, anteiso-C17) in the cytosol. anteisoheptadecanoyl-phosphatidylserine decarboxylase (EC 4.1.1.65), no gene assigned. MetaNetX MNXR28690.
- Glycerol 3-phosphate + H+ + fa1coa,Iso-C14:0 CoA Isotetradecanoyl-CoA -> 1-isotetradecanoyl-sn-glycerol 3-phosphate (12-methyl-tridecanoyl, iso-C14) + CoA in the cytosol. isotetradecanoyl-glycerol-3-phosphate O-acyltransferase (EC 2.3.1.15), encoded by SPT_RS06720 and SPT_RS00380. MetaNetX MNXR28664.
- 1-isotetradecanoyl-sn-glycerol 3-phosphate (12-methyl-tridecanoyl, iso-C14) + fa1coa,Iso-C14:0 CoA Isotetradecanoyl-CoA -> CoA + H+ + 1,2-diisotetradecanoyl-sn-glycerol 3-phosphate (12-methyl-tridecanoyl, iso-C14) in the cytosol. isotetradecanoyl-1-acylglycerol-3-phosphate O-acyltransferase (EC 2.3.1.51), encoded by SPT_RS07760. MetaNetX MNXR28673.
- CTP + H+ + 1,2-diisotetradecanoyl-sn-glycerol 3-phosphate (12-methyl-tridecanoyl, iso-C14) -> CDP-1,2-diisotetradecanoylglycerol (12-methyl-tridecanoyl, iso-C14) + Diphosphate in the cytosol. isotetradecanoyl-phosphatidate cytidylyltransferase (EC 2.7.7.41), encoded by SPT_RS01560. MetaNetX MNXR80503.
- CDP-1,2-diisotetradecanoylglycerol (12-methyl-tridecanoyl, iso-C14) + Glycerol 3-phosphate -> CMP + H+ + Phosphatidylglycerophosphate (12-methyltridecanoyl, iso-C14) in the cytosol. isotetradecanoyl-CDPdiacylglycerolsn-glycerol-3-phosphate 3-phosphatidyltransferase (EC 2.7.8.5), encoded by SPT_RS11080. MetaNetX MNXR28718.
- H2O + Phosphatidylglycerophosphate (12-methyltridecanoyl, iso-C14) -> Phosphatidylglycerol (12-methyltridecanoyl, iso-C14) + phosphate in the cytosol. isotetradecanoyl-Phosphatidylglycerophosphate phosphohydrolase (EC 3.1.3.27), encoded by SPT_RS09285. MetaNetX MNXR28724.
- Glycerol 3-phosphate + H+ + fa3coa,Iso-C15:0 CoA Isopentadecanoyl-CoA -> 1-isopentadecanoyl-sn-glycerol 3-phosphate (13-methyl-tetradecanoyl, iso-C15) + CoA in the cytosol. isopentadecanoyl-glycerol-3-phosphate O-acyltransferase (EC 2.3.1.15), encoded by SPT_RS00380 and SPT_RS06720. MetaNetX MNXR28665.
- 1-isopentadecanoyl-sn-glycerol 3-phosphate (13-methyl-tetradecanoyl, iso-C15) + fa3coa,Iso-C15:0 CoA Isopentadecanoyl-CoA -> CoA + H+ + 1,2-diisopentadecanoyl-sn-glycerol 3-phosphate (13-methyl-tetradecanoyl, iso-C15) in the cytosol. isopentadecanoyl-1-acylglycerol-3-phosphate O-acyltransferase (EC 2.3.1.51), encoded by SPT_RS07760. MetaNetX MNXR28674.
- CTP + H+ + 1,2-diisopentadecanoyl-sn-glycerol 3-phosphate (13-methyl-tetradecanoyl, iso-C15) -> CDP-1,2-diisopentadecanoylglycerol (13-methyl-tetradecanoyl, iso-C15) + Diphosphate in the cytosol. isopentadecanoyl-phosphatidate cytidylyltransferase (EC 2.7.7.41), encoded by SPT_RS01560. MetaNetX MNXR80504.
- CDP-1,2-diisopentadecanoylglycerol (13-methyl-tetradecanoyl, iso-C15) + Glycerol 3-phosphate -> CMP + H+ + Phosphatidylglycerophosphate (13-methyltetradecanoyl, iso-C15) in the cytosol. isopentadecanoyl-CDPdiacylglycerolsn-glycerol-3-phosphate 3-phosphatidyltransferase (EC 2.7.8.5), encoded by SPT_RS11080. MetaNetX MNXR28719.
- H2O + Phosphatidylglycerophosphate (13-methyltetradecanoyl, iso-C15) -> Phosphatidylglycerol (13-methyltetradecanoyl, iso-C15) + phosphate in the cytosol. isopentadecanoyl-Phosphatidylglycerophosphate phosphohydrolase (EC 3.1.3.27), encoded by SPT_RS09285. MetaNetX MNXR28725.
- Glycerol 3-phosphate + H+ + fa6coa,Iso-C16:0 CoA Isohexadecanoyl-CoA -> 1-isohexadecanoyl-sn-glycerol 3-phosphate (14-methyl-pentadecanoyl, iso-C16) + CoA in the cytosol. isohexadecanoyl-glycerol-3-phosphate O-acyltransferase (EC 2.3.1.15), encoded by SPT_RS06720 and SPT_RS00380. MetaNetX MNXR28667.
- 1-isohexadecanoyl-sn-glycerol 3-phosphate (14-methyl-pentadecanoyl, iso-C16) + fa6coa,Iso-C16:0 CoA Isohexadecanoyl-CoA -> CoA + H+ + 1,2-diisohexadecanoyl-sn-glycerol 3-phosphate (14-methyl-pentadecanoyl, iso-C16) in the cytosol. isohexadecanoyl-1-acylglycerol-3-phosphate O-acyltransferase (EC 2.3.1.51), encoded by SPT_RS07760. MetaNetX MNXR28676.
- CTP + H+ + 1,2-diisohexadecanoyl-sn-glycerol 3-phosphate (14-methyl-pentadecanoyl, iso-C16) -> CDP-1,2-diisohexadecanoylglycerol (14-methyl-pentadecanoyl, iso-C16) + Diphosphate in the cytosol. isohexadecanoyl-phosphatidate cytidylyltransferase (EC 2.7.7.41), encoded by SPT_RS01560. MetaNetX MNXR80506.
- CDP-1,2-diisohexadecanoylglycerol (14-methyl-pentadecanoyl, iso-C16) + Glycerol 3-phosphate -> CMP + H+ + Phosphatidylglycerophosphate (14-methylpentadecanoyl, iso-C16) in the cytosol. isohexadecanoyl-CDPdiacylglycerolsn-glycerol-3-phosphate 3-phosphatidyltransferase (EC 2.7.8.5), encoded by SPT_RS11080. MetaNetX MNXR28721.
- H2O + Phosphatidylglycerophosphate (14-methylpentadecanoyl, iso-C16) -> Phosphatidylglycerol (14-methylpentadecanoyl, iso-C16) + phosphate in the cytosol. isohexadecanoyl-Phosphatidylglycerophosphate phosphohydrolase (EC 3.1.3.27), encoded by SPT_RS09285. MetaNetX MNXR28727.
- Glycerol 3-phosphate + fa11coa, Iso-C17:0 CoA Isoheptadecanoyl-CoA -> 1-isoheptadecanoyl-sn-glycerol 3-phosphate (15-methyl-hexadecanoyl, iso-C17) + CoA in the cytosol. isoheptadecanoyl-glycerol-3-phosphate O-acyltransferase (EC 2.3.1.15), encoded by SPT_RS06720 and SPT_RS00380. MetaNetX MNXR28662.
- 1-isoheptadecanoyl-sn-glycerol 3-phosphate (15-methyl-hexadecanoyl, iso-C17) + fa11coa, Iso-C17:0 CoA Isoheptadecanoyl-CoA -> CoA + 1,2-diisoheptadecanoyl-sn-glycerol 3-phosphate (15-methyl-hexadecanoyl, iso-C17) in the cytosol. isoheptadecanoyl-1-acylglycerol-3-phosphate O-acyltransferase (EC 2.3.1.51), encoded by SPT_RS07760. MetaNetX MNXR28672.
- CTP + H+ + 1,2-diisoheptadecanoyl-sn-glycerol 3-phosphate (15-methyl-hexadecanoyl, iso-C17) -> CDP-1,2-diisoheptadecanoylglycerol (15-methyl-hexadecanoyl, iso-C17) + Diphosphate in the cytosol. isoheptadecanoyl-phosphatidate cytidylyltransferase (EC 2.7.7.41), encoded by SPT_RS01560. MetaNetX MNXR80501.
- CDP-1,2-diisoheptadecanoylglycerol (15-methyl-hexadecanoyl, iso-C17) + Glycerol 3-phosphate -> CMP + H+ + Phosphatidylglycerophosphate (15-methyl-hexadecanoyl, iso-C17) in the cytosol. isoheptadecanoyl-CDPdiacylglycerolsn-glycerol-3-phosphate 3-phosphatidyltransferase (EC 2.7.8.5), encoded by SPT_RS11080. MetaNetX MNXR28716.
- H2O + Phosphatidylglycerophosphate (15-methyl-hexadecanoyl, iso-C17) -> Phosphatidylglycerol (15-methyl-hexadecanoyl, iso-C17) + phosphate in the cytosol. isoheptadecanoyl-Phosphatidylglycerophosphate phosphohydrolase (EC 3.1.3.27), encoded by SPT_RS09285. MetaNetX MNXR28722.
- CDP-1,2-diisoheptadecanoylglycerol (15-methyl-hexadecanoyl, iso-C17) + L-serine -> CMP + H+ + Phosphatidylserine (15-methyl-hexadecanoyl, iso-C17) in the cytosol. isoheptadecanoyl-CDPdiacylglycerol-serine O-phosphatidyltransferase (EC 2.7.8.8), no gene assigned. MetaNetX MNXR28683.
- H+ + Phosphatidylserine (15-methyl-hexadecanoyl, iso-C17) -> CO2 + Phosphatidylethanolamine (15-methyl-hexadecanoyl, iso-C17) in the cytosol. isoheptadecanoyl-phosphatidylserine decarboxylase (EC 4.1.1.65), no gene assigned. MetaNetX MNXR28689.
- CTP + Glycerol 3-phosphate + H+ -> CDPglycerol + Diphosphate in the cytosol. glycerol-3-phosphate cytidylyltransferase (EC 2.7.7.39), no gene assigned. MetaNetX MNXR99874.
- Glycerol 3-phosphate + NAD+ <-> Dihydroxyacetone phosphate + H+ + NADH in the cytosol. Glycerol-3-Phosphate Dehydrogenase (NAD) (EC 1.1.1.94), encoded by SPT_RS10405. MetaNetX MNXR2438.
- Glycerol 3-phosphate + NADP+ -> Dihydroxyacetone phosphate + H+ + NADPH in the cytosol. glycerol-3-phosphate dehydrogenase (NADP) (EC 1.1.1.94), encoded by SPT_RS10405. Rhea 11099; KEGG R00844; MetaNetX MNXR99877.
- Glycerol 3-phosphate + O2 -> Dihydroxyacetone phosphate + Hydrogen peroxide in the cytosol. glycerol 3 phosphate oxidase (EC 1.1.3.21), encoded by SPT_RS10880. MetaNetX MNXR14674.
- Acetyl-CoA + H2O + 2,3,4,5-Tetrahydrodipicolinate <-> N Acetyl L 2 amino 6 oxopimelate + CoA in the cytosol. apolipoprotein N acyl transferase (EC 2.3.1.-), encoded by 487213.3.66.peg. MetaNetX MNXR7835.
- 1,2-Diacyl-sn-glycerol (didodecanoyl, n-C12:0) + ATP -> ADP + H+ + 1,2-didodecanoyl-sn-glycerol 3-phosphate in the cytosol. diacylglycerol kinase (n-C12:0) (EC 2.7.1.107), encoded by SPT_RS06125. MetaNetX MNXR94179.
- 1,2-Diacyl-sn-glycerol (ditetradecanoyl, n-C14:0) + ATP -> ADP + H+ + 1,2-ditetradecanoyl-sn-glycerol 3-phosphate in the cytosol. diacylglycerol kinase (n-C14:0) (EC 2.7.1.107), encoded by SPT_RS06125. MetaNetX MNXR94180.
- 1,2-Diacyl-sn-glycerol (ditetradec-7-enoyl, n-C14:1) + ATP -> ADP + H+ + 1,2-ditetradec-7-enoyl-sn-glycerol 3-phosphate in the cytosol. diacylglycerol kinase (n-C14:1) (EC 2.7.1.107), encoded by SPT_RS06125. MetaNetX MNXR94181.
- 1,2-Diacyl-sn-glycerol (dihexadecanoyl, n-C16:0) + ATP -> ADP + H+ + 1,2-dihexadecanoyl-sn-glycerol 3-phosphate in the cytosol. diacylglycerol kinase (n-C16:0) (EC 2.7.1.107), encoded by SPT_RS06125. MetaNetX MNXR82117.
- 1,2-Diacyl-sn-glycerol (dihexadec-9-enoyl, n-C16:1) + ATP -> ADP + H+ + 1,2-dihexadec-9-enoyl-sn-glycerol 3-phosphate in the cytosol. diacylglycerol kinase (n-C16:1) (EC 2.7.1.107), encoded by SPT_RS06125. MetaNetX MNXR94182.
- 1,2-Diacyl-sn-glycerol (dioctadecanoyl, n-C18:0) + ATP -> ADP + H+ + 1,2-dioctadecanoyl-sn-glycerol 3-phosphate in the cytosol. diacylglycerol kinase (n-C18:0) (EC 2.7.1.107), encoded by SPT_RS06125. MetaNetX MNXR94183.
- 1,2-Diacyl-sn-glycerol (dioctadec-11-enoyl, n-C18:1) + ATP -> ADP + H+ + 1,2-dioctadec-11-enoyl-sn-glycerol 3-phosphate in the cytosol. diacylglycerol kinase (n-C18:1) (EC 2.7.1.107), encoded by SPT_RS06125. MetaNetX MNXR94184.
- sn-Glycero-3-phosphocholine + H2O -> Choline + Glycerol 3-phosphate + H+ in the cytosol. Glycerophosphodiester Phosphodiesterase (Glycerophosphocholine) (EC 3.1.4.2, 3.1.4.46), encoded by SPT_RS09340 or SPT_RS05995. Rhea 16064; KEGG R01030; MetaNetX MNXR100410.
- sn-Glycero-3-phosphoethanolamine + H2O -> Ethanolamine + Glycerol 3-phosphate + H+ in the cytosol. Glycerophosphodiester phosphodiesterase (Glycerophosphoethanolamine) (EC 3.1.4.46), encoded by SPT_RS09340 or SPT_RS05995. MetaNetX MNXR2803.
- Glycerophosphoglycerol + H2O -> Glycerol 3-phosphate + Glycerol + H+ in the cytosol. Glycerophosphodiester phosphodiesterase (Glycerophosphoglycerol) (EC 3.1.4.46), encoded by SPT_RS05995 or SPT_RS09340. MetaNetX MNXR69183.
- 1,2-Dianteisoheptadecanoyl-sn-glycerol + ATP -> ADP + H+ + 1,2-dianteisoheptadecanoyl-sn-glycerol 3-phosphate (14-methyl-hexadecanoyl, anteiso-C17) in the cytosol. anteisoheptadecanoyl-Diacylglycerol kinase (EC 2.7.1.107), encoded by SPT_RS06125. MetaNetX MNXR28711.
- 1,2-Dianteisopentadecanoyl-sn-glycerol + ATP -> ADP + H+ + 1,2-dianteisopentadecanoyl-sn-glycerol 3-phosphate (12-methyl-tetradecanoyl, anteiso-C15) in the cytosol. anteisopentadecanoyl-Diacylglycerol kinase (EC 2.7.1.107), encoded by SPT_RS06125. MetaNetX MNXR28714.
- 1,2-Diisoheptadecanoyl-sn-glycerol + ATP -> ADP + H+ + 1,2-diisoheptadecanoyl-sn-glycerol 3-phosphate (15-methyl-hexadecanoyl, iso-C17) in the cytosol. isoheptadecanoyl-Diacylglycerol kinase (EC 2.7.1.107), encoded by SPT_RS06125. MetaNetX MNXR28710.
- 1,2-Diisohexadecanoyl-sn-glycerol + ATP -> ADP + H+ + 1,2-diisohexadecanoyl-sn-glycerol 3-phosphate (14-methyl-pentadecanoyl, iso-C16) in the cytosol. isohexadecanoyl-Diacylglycerol kinase (EC 2.7.1.107), encoded by SPT_RS06125. MetaNetX MNXR28715.
- 1,2-Diisopentadecanoyl-sn-glycerol + ATP -> ADP + H+ + 1,2-diisopentadecanoyl-sn-glycerol 3-phosphate (13-methyl-tetradecanoyl, iso-C15) in the cytosol. isopentadecanoyl-Diacylglycerol kinase (EC 2.7.1.107), encoded by SPT_RS06125. MetaNetX MNXR28713.
- 1,2-Diisotetradecanoyl-sn-glycerol + ATP -> ADP + H+ + 1,2-diisotetradecanoyl-sn-glycerol 3-phosphate (12-methyl-tridecanoyl, iso-C14) in the cytosol. isotetradecanoyl-Diacylglycerol kinase (EC 2.7.1.107), encoded by SPT_RS06125. MetaNetX MNXR28712.

Genes: SPT_RS02300, SPT_RS07760, 487213.3.66.peg, SPT_RS01245, SPT_RS06125, SPT_RS01560, SPT_RS00380, SPT_RS06720, SPT_RS10405, SPT_RS10880, SPT_RS01515, SPT_RS10885, SPT_RS09340, SPT_RS05995, SPT_RS09285, SPT_RS11080